A KEGG organism pathway
Organism: Streptococcus pneumoniae SPN034156 (serotype 3) (Prokaryotes > Bacteria > Bacilli > Streptococcus)
The steps and any description are KEGG's general ones. This genome's genes are matched to them by orthology.

Reactions:
* 3,4-Dihydroxyphenylethyleneglycol <=> 3,4-Dihydroxymandelaldehyde. 3,4-Dihydroxyphenylethyleneglycol + NAD+ <=> 3,4-Dihydroxymandelaldehyde + NADH + H+ (R04880, EC 1.1.1.1). Catalysed by acetaldehyde dehydrogenase / alcohol dehydrogenase: adhE (SPN034156_08640); alcohol dehydrogenase, propanol-preferring: adhP (SPN034156_13590).

The pathway described above: Tyrosine metabolism - Streptococcus pneumoniae SPN034156 (serotype 3)
KEGG pathway spne00350
Class: Metabolism > Amino acid metabolism
